One subsystem of Roseibium_suaedae (AuReMe/HoloInteract), a genome-scale metabolic model of Roseibium suaedae: 6 reactions and 11 genes.

- 2-phospho-D-glycerate <-> phosphoenolpyruvate + H2O in the cytosol. phosphopyruvate hydratase, encoded by BUA94_RS14035.
- H+ + phosphoenolpyruvate + ADP -> pyruvate + ATP in the cytosol. pyruvate kinase, encoded by BUA94_RS13200.
- D-erythrose 4-phosphate + D-xylulose 5-phosphate <-> β-D-fructofuranose 6-phosphate + D-glyceraldehyde 3-phosphate in the cytosol. transketolase, encoded by (BUA94_RS07845) or (BUA94_RS07855) or (BUA94_RS07275) or (BUA94_RS04165) or (BUA94_RS07280) or (BUA94_RS13010).
- D-glyceraldehyde 3-phosphate + phosphate + NAD+ <-> H+ + 3-phospho-D-glyceroyl phosphate + NADH in the cytosol. type I glyceraldehyde-3-phosphate dehydrogenase, encoded by BUA94_RS13015.
- 3-phospho-D-glycerate + ATP <-> 3-phospho-D-glyceroyl phosphate + ADP in the cytosol. phosphoglycerate kinase, encoded by BUA94_RS13025.
- 2-phospho-D-glycerate <-> 3-phospho-D-glycerate in the cytosol. phosphoglycerate mutase, encoded by BUA94_RS00670.

Subsystem: superpathway of glucose and xylose degradation